161.90 (emmamglass/PATHGENN): Pantothenate and CoA biosynthesis
Organism: Treponema pallidum subsp. pallidum
8 reactions and 5 genes.
The model file names no subsystems; reactions are grouped by the subsystem or pathway that their identifiers have in BiGG, VMH, KEGG or MetaCyc, so a group may be only a fragment of its pathway.
The model names genes by KEGG entries, such as tpa:TP_0828. These are probably homologs, not this organism's own genes.

reaction | equation | compartment | EC | gene rule | PMID
rxn06023_c: CoA:apo-[acyl-carrier-protein] pantetheinephosphotransferase | CoA + apo-ACP ⇌ Adenosine 3-5-bisphosphate + ACP | cytosol | 2.7.8.-, 2.7.8.7 | tpa:TP_0828 | -
rxn12510_c: ATP:pantothenate 4'-phosphotransferase | PAN + ATP ⇌ 4-phosphopantothenate + ADP + H+ | cytosol | 2.7.1.33 | tpp:TPASS_0431 | -
rxn03047_c: ATP:pantothenate 4'-phosphotransferase | N-Pantothenoylcysteine + ATP ⇌ (R)-4'-Phosphopantothenoyl-L-cysteine + ADP + H+ | cytosol | 2.7.1.33 | tpp:TPASS_0431 | -
rxn37906_c: (R)-Pantoate:NADP+ 2-oxidoreductase | Pantoate + NADP ⇌ 2-Dehydropantoate + NADPH + H+ | cytosol | 1.1.1.169 | sdz:Asd1617_00381 | -
rxn02129_c: N-((R)-Pantothenoyl)-L-cysteine carboxy-lyase | N-Pantothenoylcysteine + H+ → CO2 + Pantetheine | cytosol | 4.1.1.30 | - | -
rxn02128_c: ATP:pantothenate 4'-phosphotransferase | Pantetheine + ATP ⇌ Phosphopantetheine + ADP + H+ | cytosol | 2.7.1.33, 2.7.1.34 | tpp:TPASS_0431 | -
rxn32643_c: Pantetheine-Phosphate Adenylyltransferase | ATP + Phosphopantetheine → PPi + Dephospho-CoA | cytosol | 2.7.7.3 | tph:TPChic_0283 | -
rxn33067_c: Dephospho-Coa Kinase | Dephospho-CoA + ATP → ADP + CoA + H+ | cytosol | 2.7.1.24 | tpa:TP_0296 | -